One subsystem of GCF_002814255.1 (pascalaldo/bigg_models_data), a genome-scale metabolic model of an organism or community that the file does not name: 3 reactions and 2 genes.
The model file names no subsystems; reactions are grouped by the subsystem or pathway that their identifiers have in BiGG, VMH, KEGG or MetaCyc, so a group may be only a fragment of its pathway.

- Menaquinone 8 + Protoporphyrinogen IX => 4 H+ + Menaquinol 8 + Protoporphyrin in the cytosol. P9DH, encoded by CLOINNGCF_002814255_06770.
- S-Adenosyl-L-methionine + 7 H+ + Uroporphyrinogen III => S-Adenosyl-L-homocysteine + Precorrin-1 in the cytosol. SAMU3, encoded by CLOINNGCF_002814255_03205.
- S-Adenosyl-L-methionine + Precorrin-1 => S-Adenosyl-L-homocysteine + Dihydrosirohydrochlorin + 8 H+ in the cytosol. ALMPC, encoded by CLOINNGCF_002814255_03205.

Subsystem: Vitamin B12 and protoheme metabolism